One subsystem of output_orthofinder_from_HS (PaulineGHG/aucomana), a genome-scale metabolic model of an organism or community that the file does not name: 3 reactions and 3 genes.

1. dihydrofolate reductase
   a 7,8-dihydrofolate + NADPH + H+ => a tetrahydrofolate + NADP+  (cytosol)
   Genes: SF0045

2. dihydropteroate synthase
   (7,8-dihydropterin-6-yl)methyl diphosphate + 4-aminobenzoate => 7,8-dihydropteroate + diphosphate  (cytosol)
   Genes: SF3217

3. tetrahydrofolate synthase/dihydrofolate synthase
   L-glutamate + ATP + 7,8-dihydropteroate => H+ + 7,8-dihydrofolate monoglutamate + phosphate + ADP  (cytosol)
   Genes: SF2391

Subsystem: tetrahydrofolate biosynthesis